Pathway: RNA polymerase - Bifidobacterium longum DJO10A
KEGG pathway blj03020
Organism: Bifidobacterium longum DJO10A (Prokaryotes > Bacteria > Actinomycetota > Bifidobacterium)
Genes are placed on KEGG's reference pathway by orthology. The organism may not use every step.
Class: Genetic Information Processing > Transcription

## Genes
  rpoA (BLD_1733): DNA-directed RNA polymerase alpha subunit [K03040; EC 2.7.7.6]
  rpoB (BLD_0965): DNA-directed RNA polymerase beta subunit [K03043; EC 2.7.7.6]
  rpoC (BLD_0964): DNA-directed RNA polymerase beta' subunit [K03046; EC 2.7.7.6]
  rpoZ (BLD_1964): DNA-directed RNA polymerase subunit K [K03060; EC 2.7.7.6]
